One subsystem of SRR22360832_bin.28 (ParkinsonLab/Chicken_microbiome), a genome-scale metabolic model of an organism or community that the file does not name: 19 reactions and 3 genes.

- NAD + Ethanol <-> H+ + NADH + Acetaldehyde in the cytosol. Ethanol:NAD+ oxidoreductase (EC 1.1.1.1), encoded by k141_157282_17524_15425.
- NAD + CoA + Acetaldehyde <-> H+ + Acetyl-CoA + NADH in the cytosol. acetaldehyde:NAD+ oxidoreductase (CoA-acetylating) (EC 1.2.1.10), encoded by k141_157282_17524_15425.
- NAD + Glycerol <-> H+ + NADH + D-Glyceraldehyde in the cytosol. Glycerol:NAD+ oxidoreductase (EC 1.1.1.1), encoded by k141_153302_8563_7511 or k141_157282_17524_15425.
- NAD + CoA + Butanal <-> H+ + NADH + Butyryl-CoA in the cytosol. butanal:NAD+ oxidoreductase (CoA-acylating) (EC 1.2.1.57), encoded by k141_157282_17584_15434.
- NAD + Retinol <-> H+ + NADH + Retinal in the cytosol. Retinol:NAD+ oxidoreductase (EC 1.1.1.1), encoded by k141_157282_17524_15425.
- H+ + NADH + Propanal <-> NAD + Optal in the cytosol. Propane-1,3-diol:NAD+ 1-oxidoreductase (EC 1.1.1.1), encoded by k141_157282_17524_15425.
- NAD + 2-phenylethanol <-> H+ + NADH + alpha-Tolualdehyde in the cytosol. Phenylethylalcohol:NAD+ oxidoreductase (EC 1.1.1.1), encoded by k141_157282_17524_15425.
- NAD + Tyrosol <-> H+ + NADH + 4-Hydroxyphenylacetaldehyde in the cytosol. 4-Hydroxyphenylethanol:NAD+ oxidoreductase (EC 1.1.1.1), encoded by k141_157282_17524_15425.
- NAD + 5beta-Cholestane-3alpha,7alpha,26-triol <-> H+ + NADH + 3alpha,7alpha-Dihydroxy-5beta-cholestan-26-al in the cytosol. rxn03282 (EC 1.1.1.1), encoded by k141_157282_17524_15425.
- NAD + 3,4-Dihydroxyphenylethyleneglycol <-> H+ + NADH + 3,4-Dihydroxymandelaldehyde in the cytosol. 3,4-Dihydroxyphenylethyleneglycol:NAD+ oxidoreductase (EC 1.1.1.1), encoded by k141_157282_17524_15425.
- NAD + Isoamyl alcohol <-> H+ + NADH + 3-Methylbutanal in the cytosol. 3-Methylbutanol:NAD(P) oxidoreductase (EC 1.1.1.1), encoded by k141_157282_17524_15425.
- NAD + 1-Naphthalenemethanol <-> H+ + NADH + 1-Naphthaldehyde in the cytosol. 1-hydroxymethylnaphthalene:NAD+ oxidoreductase (EC 1.1.1.1), encoded by k141_157282_17524_15425.
- NAD + (2-Naphthyl)methanol <-> H+ + NADH + 2-Naphthaldehyde in the cytosol. (2-naphthyl)methanol:NAD+ oxidoreductase (EC 1.1.1.1), encoded by k141_157282_17524_15425.
- H+ + NADH + Chloral hydrate -> H2O + NAD + Trichloroethanol in the cytosol. Trichloroethanol:NAD+ oxidoreductase (EC 1.1.1.1), encoded by k141_157282_17524_15425.
- H+ + NADH + Aldophosphamide <-> NAD + Alcophosphamide in the cytosol. alcophosphamide:NAD+ oxidoreductase (EC 1.1.1.1), encoded by k141_157282_17524_15425.
- NAD + 2-Phenyl-1,3-propanediol monocarbamate <-> H+ + NADH + 3-Carbamoyl-2-phenylpropionaldehyde in the cytosol. 2-phenyl-1,3-propanediol monocarbamate:NAD+ oxidoreductase (EC 1.1.1.1), encoded by k141_157282_17524_15425.
- NAD + 4-Hydroxy-5-phenyltetrahydro-1,3-oxazin-2-one <-> H+ + NADH + 5-Phenyl-1,3-oxazinane-2,4-dione in the cytosol. 4-hydroxy-5-phenyltetrahydro-1,3-oxazin-2-one:NAD+ oxidoreductase (EC 1.1.1.1), encoded by k141_157282_17524_15425.
- NAD + trans-3-Chloro-2-propene-1-ol <-> H+ + NADH + 3-Chloroallyl aldehyde in the cytosol. trans-3-Chloro-2-propene-1-ol:NAD+ oxidoreductase (EC 1.1.1.1), encoded by k141_157282_17524_15425.
- NAD + cis-3-Chloro-2-propene-1-ol <-> H+ + NADH + cis-3-Chloroallyl aldehyde in the cytosol. cis-3-Chloro-2-propene-1-ol:NAD+ oxidoreductase (EC 1.1.1.1), encoded by k141_157282_17524_15425.

Subsystem: pyruvate fermentation to ethanol III